One subsystem of AGORA2 Staphylococcus aureus subsp aureus CM05, a genome-scale metabolic model of Staphylococcus aureus subsp aureus CM05, version 2.01: 160 reactions and 22 genes (part 2 of 2).

82. isotetradecanoyl-CDPdiacylglycerolsn-glycerol-3-phosphate 3-phosphatidyltransferase, EC 2.7.8.5
   CDP-1,2-diisotetradecanoylglycerol (12-methyl-tridecanoyl, iso-C14) + Glycerol 3-phosphate → CMP + H+ + Phosphatidylglycerophosphate (12-methyltridecanoyl, iso-C14)  (cytosol)
   Genes: HMPREF1384_RS06610

83. isopentadecanoyl-glycerol-3-phosphate O-acyltransferase, EC 2.3.1.15
   Glycerol 3-phosphate + H+ + fa3coa,Iso-C15:0 CoA Isopentadecanoyl-CoA → 1-isopentadecanoyl-sn-glycerol 3-phosphate (13-methyl-tetradecanoyl, iso-C15) + CoA  (cytosol)
   Genes: HMPREF1384_RS07635 and HMPREF1384_RS10295

84. isopentadecanoyl-1-acylglycerol-3-phosphate O-acyltransferase, EC 2.3.1.51
   1-isopentadecanoyl-sn-glycerol 3-phosphate (13-methyl-tetradecanoyl, iso-C15) + fa3coa,Iso-C15:0 CoA Isopentadecanoyl-CoA → CoA + H+ + 1,2-diisopentadecanoyl-sn-glycerol 3-phosphate (13-methyl-tetradecanoyl, iso-C15)  (cytosol)
   Genes: HMPREF1384_RS14805

85. isopentadecanoyl-phosphatidate cytidylyltransferase, EC 2.7.7.41
   CTP + H+ + 1,2-diisopentadecanoyl-sn-glycerol 3-phosphate (13-methyl-tetradecanoyl, iso-C15) → CDP-1,2-diisopentadecanoylglycerol (13-methyl-tetradecanoyl, iso-C15) + Diphosphate  (cytosol)
   Genes: HMPREF1384_RS06720

86. isopentadecanoyl-CDPdiacylglycerolsn-glycerol-3-phosphate 3-phosphatidyltransferase, EC 2.7.8.5
   CDP-1,2-diisopentadecanoylglycerol (13-methyl-tetradecanoyl, iso-C15) + Glycerol 3-phosphate → CMP + H+ + Phosphatidylglycerophosphate (13-methyltetradecanoyl, iso-C15)  (cytosol)
   Genes: HMPREF1384_RS06610

87. isohexadecanoyl-glycerol-3-phosphate O-acyltransferase, EC 2.3.1.15
   Glycerol 3-phosphate + H+ + fa6coa,Iso-C16:0 CoA Isohexadecanoyl-CoA → 1-isohexadecanoyl-sn-glycerol 3-phosphate (14-methyl-pentadecanoyl, iso-C16) + CoA  (cytosol)
   Genes: HMPREF1384_RS10295 and HMPREF1384_RS07635

88. isohexadecanoyl-1-acylglycerol-3-phosphate O-acyltransferase, EC 2.3.1.51
   1-isohexadecanoyl-sn-glycerol 3-phosphate (14-methyl-pentadecanoyl, iso-C16) + fa6coa,Iso-C16:0 CoA Isohexadecanoyl-CoA → CoA + H+ + 1,2-diisohexadecanoyl-sn-glycerol 3-phosphate (14-methyl-pentadecanoyl, iso-C16)  (cytosol)
   Genes: HMPREF1384_RS14805

89. isohexadecanoyl-phosphatidate cytidylyltransferase, EC 2.7.7.41
   CTP + H+ + 1,2-diisohexadecanoyl-sn-glycerol 3-phosphate (14-methyl-pentadecanoyl, iso-C16) → CDP-1,2-diisohexadecanoylglycerol (14-methyl-pentadecanoyl, iso-C16) + Diphosphate  (cytosol)
   Genes: HMPREF1384_RS06720

90. isohexadecanoyl-CDPdiacylglycerolsn-glycerol-3-phosphate 3-phosphatidyltransferase, EC 2.7.8.5
   CDP-1,2-diisohexadecanoylglycerol (14-methyl-pentadecanoyl, iso-C16) + Glycerol 3-phosphate → CMP + H+ + Phosphatidylglycerophosphate (14-methylpentadecanoyl, iso-C16)  (cytosol)
   Genes: HMPREF1384_RS06610

91. isoheptadecanoyl-glycerol-3-phosphate O-acyltransferase, EC 2.3.1.15
   Glycerol 3-phosphate + fa11coa, Iso-C17:0 CoA Isoheptadecanoyl-CoA → 1-isoheptadecanoyl-sn-glycerol 3-phosphate (15-methyl-hexadecanoyl, iso-C17) + CoA  (cytosol)
   Genes: HMPREF1384_RS07635 and HMPREF1384_RS10295

92. isoheptadecanoyl-1-acylglycerol-3-phosphate O-acyltransferase, EC 2.3.1.51
   1-isoheptadecanoyl-sn-glycerol 3-phosphate (15-methyl-hexadecanoyl, iso-C17) + fa11coa, Iso-C17:0 CoA Isoheptadecanoyl-CoA → CoA + 1,2-diisoheptadecanoyl-sn-glycerol 3-phosphate (15-methyl-hexadecanoyl, iso-C17)  (cytosol)
   Genes: HMPREF1384_RS14805

93. isoheptadecanoyl-phosphatidate cytidylyltransferase, EC 2.7.7.41
   CTP + H+ + 1,2-diisoheptadecanoyl-sn-glycerol 3-phosphate (15-methyl-hexadecanoyl, iso-C17) → CDP-1,2-diisoheptadecanoylglycerol (15-methyl-hexadecanoyl, iso-C17) + Diphosphate  (cytosol)
   Genes: HMPREF1384_RS06720

94. isoheptadecanoyl-CDPdiacylglycerolsn-glycerol-3-phosphate 3-phosphatidyltransferase, EC 2.7.8.5
   CDP-1,2-diisoheptadecanoylglycerol (15-methyl-hexadecanoyl, iso-C17) + Glycerol 3-phosphate → CMP + H+ + Phosphatidylglycerophosphate (15-methyl-hexadecanoyl, iso-C17)  (cytosol)
   Genes: HMPREF1384_RS06610

95. isoheptadecanoyl-Phosphatidylglycerophosphate phosphohydrolase, EC 3.1.3.27
   H2O + Phosphatidylglycerophosphate (15-methyl-hexadecanoyl, iso-C17) → Phosphatidylglycerol (15-methyl-hexadecanoyl, iso-C17) + phosphate  (cytosol)

96. isoheptadecanoyl-CDPdiacylglycerol-serine O-phosphatidyltransferase, EC 2.7.8.8
   CDP-1,2-diisoheptadecanoylglycerol (15-methyl-hexadecanoyl, iso-C17) + L-serine → CMP + H+ + Phosphatidylserine (15-methyl-hexadecanoyl, iso-C17)  (cytosol)

97. isoheptadecanoyl-phosphatidylserine decarboxylase, EC 4.1.1.65
   H+ + Phosphatidylserine (15-methyl-hexadecanoyl, iso-C17) → CO2 + Phosphatidylethanolamine (15-methyl-hexadecanoyl, iso-C17)  (cytosol)

98. isoheptadecanoyl-phosphatidic acid phosphatase, EC 3.1.3.4
   H2O + 1,2-diisoheptadecanoyl-sn-glycerol 3-phosphate (15-methyl-hexadecanoyl, iso-C17) → 1,2-Diisoheptadecanoyl-sn-glycerol + phosphate  (cytosol)

99. isoheptadecanoyl-Diacylglycerol kinase, EC 2.7.1.107
   1,2-Diisoheptadecanoyl-sn-glycerol + ATP → ADP + H+ + 1,2-diisoheptadecanoyl-sn-glycerol 3-phosphate (15-methyl-hexadecanoyl, iso-C17)  (cytosol)
   Genes: HMPREF1384_RS07905

100. glycerol-3-phosphate cytidylyltransferase, EC 2.7.7.39
   CTP + Glycerol 3-phosphate + H+ → CDPglycerol + Diphosphate  (cytosol)
   Genes: HMPREF1384_RS05260

101. Glycerol-3-Phosphate Dehydrogenase (NAD), EC 1.1.1.94
   Glycerol 3-phosphate + NAD+ ⇌ Dihydroxyacetone phosphate + H+ + NADH  (cytosol)
   Genes: HMPREF1384_RS13105

102. Alkaline Phosphatase, EC 3.1.3.1
   Dihydroxyacetone phosphate + H2O → glycerone + phosphate  (cytosol)
   Genes: HMPREF1384_RS07710

103. glycerol-3-phosphate dehydrogenase (NADP), EC 1.1.1.94
   Glycerol 3-phosphate + NADP+ → Dihydroxyacetone phosphate + H+ + NADPH  (cytosol)
   Genes: HMPREF1384_RS13105

104. glycerol-3-phosphate dehydrogenase (ubiquinone-8), EC 1.1.99.5
   Glycerol 3-phosphate + Ubiquinone-8 → Dihydroxyacetone phosphate + Ubiquinol-8  (cytosol)
   Genes: HMPREF1384_RS06525

105. glycerol-3-phosphate dehydrogenase (menaquinone-8), EC 1.1.99.5
   Glycerol 3-phosphate + Menaquinone 8 → Dihydroxyacetone phosphate + Menaquinol 8  (cytosol)
   Genes: HMPREF1384_RS06525

106. glycerol-3-phosphate dehydrogenase (demethylmenaquinone-8), EC 1.1.99.5
   2-Demethylmenaquinone 8 + Glycerol 3-phosphate → 2-Demethylmenaquinol 8 + Dihydroxyacetone phosphate  (cytosol)
   Genes: HMPREF1384_RS06525

107. glycerol 3 phosphate dehydrogenase FAD irreversible
   FAD + Glycerol 3-phosphate → Dihydroxyacetone phosphate + FADH2  (cytosol)
   Genes: HMPREF1384_RS06525

108. Phosphatidylserine syntase (n-C18:0), EC 2.7.8.8
   CDP-1,2-dioctadecanoylglycerol + L-serine → CMP + H+ + phosphatidylserine (dioctadecanoyl, n-C18:0)  (cytosol)

109. Phosphatidylserine decarboxylase (n-C18:0), EC 4.1.1.65
   H+ + phosphatidylserine (dioctadecanoyl, n-C18:0) → CO2 + phosphatidylethanolamine (dioctadecanoyl, n-C18:0)  (cytosol)

110. anteisopentadecanoyl-UDP-glucosyltransferase (monoglucosyl)
   1,2-Dianteisopentadecanoyl-sn-glycerol + UDPglucose ⇌ H+ + Monoglucosyl-1,2 dianteisopentadecanoylglycerol + UDP  (cytosol)
   Genes: HMPREF1384_RS17310

111. anteisopentadecanoyl-UDP-glucosyltransferase (diglucosyl)
   Monoglucosyl-1,2 dianteisopentadecanoylglycerol + UDPglucose ⇌ Diglucosyl-1,2 dianteisopentadecanoylglycerol + H+ + UDP  (cytosol)
   Genes: HMPREF1384_RS17310

112. 6-carboxyhexanoate-CoA ligase, EC 6.2.1.14
   ATP + CoA + Pimelate → AMP + Pimeloyl-CoA + Diphosphate  (cytosol)

113. diacylglycerol kinase (n-C12:0), EC 2.7.1.107
   1,2-Diacyl-sn-glycerol (didodecanoyl, n-C12:0) + ATP → ADP + H+ + 1,2-didodecanoyl-sn-glycerol 3-phosphate  (cytosol)
   Genes: HMPREF1384_RS07905

114. diacylglycerol kinase (n-C14:0), EC 2.7.1.107
   1,2-Diacyl-sn-glycerol (ditetradecanoyl, n-C14:0) + ATP → ADP + H+ + 1,2-ditetradecanoyl-sn-glycerol 3-phosphate  (cytosol)
   Genes: HMPREF1384_RS07905

115. diacylglycerol kinase (n-C14:1), EC 2.7.1.107
   1,2-Diacyl-sn-glycerol (ditetradec-7-enoyl, n-C14:1) + ATP → ADP + H+ + 1,2-ditetradec-7-enoyl-sn-glycerol 3-phosphate  (cytosol)
   Genes: HMPREF1384_RS07905

116. diacylglycerol kinase (n-C16:0), EC 2.7.1.107
   1,2-Diacyl-sn-glycerol (dihexadecanoyl, n-C16:0) + ATP → ADP + H+ + 1,2-dihexadecanoyl-sn-glycerol 3-phosphate  (cytosol)
   Genes: HMPREF1384_RS07905

117. diacylglycerol kinase (n-C16:1), EC 2.7.1.107
   1,2-Diacyl-sn-glycerol (dihexadec-9-enoyl, n-C16:1) + ATP → ADP + H+ + 1,2-dihexadec-9-enoyl-sn-glycerol 3-phosphate  (cytosol)
   Genes: HMPREF1384_RS07905

118. diacylglycerol kinase (n-C18:1), EC 2.7.1.107
   1,2-Diacyl-sn-glycerol (dioctadec-11-enoyl, n-C18:1) + ATP → ADP + H+ + 1,2-dioctadec-11-enoyl-sn-glycerol 3-phosphate  (cytosol)
   Genes: HMPREF1384_RS07905

119. Glycerophosphodiester Phosphodiesterase (Glycerophosphocholine), EC 3.1.4.2, 3.1.4.46
   sn-Glycero-3-phosphocholine + H2O → Choline + Glycerol 3-phosphate + H+  (cytosol)
   Genes: (HMPREF1384_RS16815 or HMPREF1384_RS13425) or (HMPREF1384_RS04595 or HMPREF1384_RS14775 or HMPREF1384_RS04420)

120. anteisopentadecanoyl-Diacylglycerol kinase, EC 2.7.1.107
   1,2-Dianteisopentadecanoyl-sn-glycerol + ATP → ADP + H+ + 1,2-dianteisopentadecanoyl-sn-glycerol 3-phosphate (12-methyl-tetradecanoyl, anteiso-C15)  (cytosol)
   Genes: HMPREF1384_RS07905

121. isohexadecanoyl-Diacylglycerol kinase, EC 2.7.1.107
   1,2-Diisohexadecanoyl-sn-glycerol + ATP → ADP + H+ + 1,2-diisohexadecanoyl-sn-glycerol 3-phosphate (14-methyl-pentadecanoyl, iso-C16)  (cytosol)
   Genes: HMPREF1384_RS07905

122. isopentadecanoyl-Diacylglycerol kinase, EC 2.7.1.107
   1,2-Diisopentadecanoyl-sn-glycerol + ATP → ADP + H+ + 1,2-diisopentadecanoyl-sn-glycerol 3-phosphate (13-methyl-tetradecanoyl, iso-C15)  (cytosol)
   Genes: HMPREF1384_RS07905

123. isotetradecanoyl-Diacylglycerol kinase, EC 2.7.1.107
   1,2-Diisotetradecanoyl-sn-glycerol + ATP → ADP + H+ + 1,2-diisotetradecanoyl-sn-glycerol 3-phosphate (12-methyl-tridecanoyl, iso-C14)  (cytosol)
   Genes: HMPREF1384_RS07905

124. Lysophospholipase L1 (2-acylglycerophosphoethanolamine, n-C12:0), EC 3.1.1.5
   1-Acyl-sn-glycero-3-phosphoethanolamine (n-C12:0) + H2O → laurate + sn-Glycero-3-phosphoethanolamine + H+  (cytosol)
   Genes: HMPREF1384_RS15890 or HMPREF1384_RS06520

125. Glycerophosphodiester phosphodiesterase (Glycerophosphoethanolamine), EC 3.1.4.46
   sn-Glycero-3-phosphoethanolamine + H2O → Ethanolamine + Glycerol 3-phosphate + H+  (cytosol)
   Genes: (HMPREF1384_RS13425 or HMPREF1384_RS16815) or (HMPREF1384_RS04595 or HMPREF1384_RS04420 or HMPREF1384_RS14775)

126. Lysophospholipase L1 (2-acylglycerophosphoethanolamine, n-C14:0), EC 3.1.1.5
   1-Acyl-sn-glycero-3-phosphoethanolamine (n-C14:0) + H2O → sn-Glycero-3-phosphoethanolamine + H+ + tetradecanoate (n-C14:0)  (cytosol)
   Genes: HMPREF1384_RS06520 or HMPREF1384_RS15890

127. Lysophospholipase L1 (2-acylglycerophosphoethanolamine, n-C14:1), EC 3.1.1.5
   1-Acyl-sn-glycero-3-phosphoethanolamine (n-C14:1) + H2O → sn-Glycero-3-phosphoethanolamine + H+ + tetradecenoate (n-C14:1)  (cytosol)
   Genes: HMPREF1384_RS06520 or HMPREF1384_RS15890

128. Lysophospholipase L1 (2-acylglycerophosphoethanolamine, n-C16:0), EC 3.1.1.5
   1-Acyl-sn-glycero-3-phosphoethanolamine (n-C16:0) + H2O → sn-Glycero-3-phosphoethanolamine + H+ + Hexadecanoate (n-C16:0)  (cytosol)
   Genes: HMPREF1384_RS15890 or HMPREF1384_RS06520

129. Lysophospholipase L1 (2-acylglycerophosphoethanolamine, n-C16:1), EC 3.1.1.5
   1-Acyl-sn-glycero-3-phosphoethanolamine (n-C16:1) + H2O → sn-Glycero-3-phosphoethanolamine + H+ + Hexadecenoate (n-C16:1)  (cytosol)
   Genes: HMPREF1384_RS15890 or HMPREF1384_RS06520

130. Lysophospholipase L1 (2-acylglycerophosphoethanolamine, n-C18:0), EC 3.1.1.5
   1-Acyl-sn-glycero-3-phosphoethanolamine (n-C18:0) + H2O → sn-Glycero-3-phosphoethanolamine + H+ + octadecanoate (n-C18:0)  (cytosol)
   Genes: HMPREF1384_RS06520 or HMPREF1384_RS15890

131. Lysophospholipase L1 (2-acylglycerophosphoethanolamine, n-C18:1), EC 3.1.1.5
   1-Acyl-sn-glycero-3-phosphoethanolamine (n-C18:1) + H2O → sn-Glycero-3-phosphoethanolamine + H+ + octadecenoate (n-C18:1)  (cytosol)
   Genes: HMPREF1384_RS06520 or HMPREF1384_RS15890

132. Lysophospholipase L1 (2-acylglycerophosphoglycerol, n-C12:0), EC 3.1.1.5
   1-Acyl-sn-glycero-3-phosphoglycerol (n-C12:0) + H2O → laurate + Glycerophosphoglycerol + H+  (cytosol)
   Genes: HMPREF1384_RS15890 or HMPREF1384_RS06520

133. Glycerophosphodiester phosphodiesterase (Glycerophosphoglycerol), EC 3.1.4.46
   Glycerophosphoglycerol + H2O → Glycerol 3-phosphate + Glycerol + H+  (cytosol)
   Genes: (HMPREF1384_RS16815 or HMPREF1384_RS13425) or (HMPREF1384_RS14775 or HMPREF1384_RS04420 or HMPREF1384_RS04595)

134. Lysophospholipase L1 (2-acylglycerophosphoglycerol, n-C14:0), EC 3.1.1.5
   1-Acyl-sn-glycero-3-phosphoglycerol (n-C14:0) + H2O → Glycerophosphoglycerol + H+ + tetradecanoate (n-C14:0)  (cytosol)
   Genes: HMPREF1384_RS06520 or HMPREF1384_RS15890

135. Lysophospholipase L1 (2-acylglycerophosphoglycerol, n-C14:1), EC 3.1.1.5
   1-Acyl-sn-glycero-3-phosphoglycerol (n-C14:1) + H2O → Glycerophosphoglycerol + H+ + tetradecenoate (n-C14:1)  (cytosol)
   Genes: HMPREF1384_RS06520 or HMPREF1384_RS15890

136. Lysophospholipase L1 (2-acylglycerophosphoglycerol, n-C16:0), EC 3.1.1.5
   1-Acyl-sn-glycero-3-phosphoglycerol (n-C16:0) + H2O → Glycerophosphoglycerol + H+ + Hexadecanoate (n-C16:0)  (cytosol)
   Genes: HMPREF1384_RS06520 or HMPREF1384_RS15890

137. Lysophospholipase L1 (2-acylglycerophosphoglycerol, n-C16:1), EC 3.1.1.5
   1-Acyl-sn-glycero-3-phosphoglycerol (n-C16:1) + H2O → Glycerophosphoglycerol + H+ + Hexadecenoate (n-C16:1)  (cytosol)
   Genes: HMPREF1384_RS06520 or HMPREF1384_RS15890

138. Lysophospholipase L1 (2-acylglycerophosphoglycerol, n-C18:0), EC 3.1.1.5
   1-Acyl-sn-glycero-3-phosphoglycerol (n-C18:0) + H2O → Glycerophosphoglycerol + H+ + octadecanoate (n-C18:0)  (cytosol)
   Genes: HMPREF1384_RS15890 or HMPREF1384_RS06520

139. Lysophospholipase L1 (2-acylglycerophosphoglycerol, n-C18:1), EC 3.1.1.5
   1-Acyl-sn-glycero-3-phosphoglycerol (n-C18:1) + H2O → Glycerophosphoglycerol + H+ + octadecenoate (n-C18:1)  (cytosol)
   Genes: HMPREF1384_RS06520 or HMPREF1384_RS15890

140. Lysophospholipase L2 (2-acylglycerophosphotidate, n-C12:0), EC 3.1.1.5
   2-dodecanoyl-sn-glycerol 3-phosphate + H2O → laurate + Glycerol 3-phosphate + 2 H+  (cytosol)
   Genes: HMPREF1384_RS06520 or HMPREF1384_RS15890

141. Lysophospholipase L2 (2-acylglycerophosphotidate, n-C14:0), EC 3.1.1.5
   2-tetradecanoyl-sn-glycerol 3-phosphate + H2O → Glycerol 3-phosphate + 2 H+ + tetradecanoate (n-C14:0)  (cytosol)
   Genes: HMPREF1384_RS06520 or HMPREF1384_RS15890

142. Lysophospholipase L2 (2-acylglycerophosphotidate, n-C14:1), EC 3.1.1.5
   2-tetradec-7-enoyl-sn-glycerol 3-phosphate + H2O → Glycerol 3-phosphate + 2 H+ + tetradecenoate (n-C14:1)  (cytosol)
   Genes: HMPREF1384_RS15890 or HMPREF1384_RS06520

143. Lysophospholipase L2 (2-acylglycerophosphotidate, n-C16:0), EC 3.1.1.5
   2-hexadecanoyl-sn-glycerol 3-phosphate + H2O → Glycerol 3-phosphate + 2 H+ + Hexadecanoate (n-C16:0)  (cytosol)
   Genes: HMPREF1384_RS06520 or HMPREF1384_RS15890

144. Lysophospholipase L2 (2-acylglycerophosphotidate, n-C16:1), EC 3.1.1.5
   2-hexadec-9-enoyl-sn-glycerol 3-phosphate + H2O → Glycerol 3-phosphate + 2 H+ + Hexadecenoate (n-C16:1)  (cytosol)
   Genes: HMPREF1384_RS15890 or HMPREF1384_RS06520

145. Lysophospholipase L2 (2-acylglycerophosphotidate, n-C18:0), EC 3.1.1.5
   2-octadecanoyl-sn-glycerol 3-phosphate + H2O → Glycerol 3-phosphate + 2 H+ + octadecanoate (n-C18:0)  (cytosol)
   Genes: HMPREF1384_RS06520 or HMPREF1384_RS15890

146. Lysophospholipase L2 (2-acylglycerophosphotidate, n-C18:1), EC 3.1.1.5
   2-octadec-11-enoyl-sn-glycerol 3-phosphate + H2O → Glycerol 3-phosphate + 2 H+ + octadecenoate (n-C18:1)  (cytosol)
   Genes: HMPREF1384_RS06520 or HMPREF1384_RS15890

147. Lysophospholipase L2 (2-acylglycerophosphoethanolamine, n-C12:0), EC 3.1.1.5
   2-Acyl-sn-glycero-3-phosphoethanolamine (n-C12:0) + H2O → laurate + sn-Glycero-3-phosphoethanolamine + H+  (cytosol)
   Genes: HMPREF1384_RS15890 or HMPREF1384_RS06520

148. Lysophospholipase L2 (2-acylglycerophosphoethanolamine, n-C14:0), EC 3.1.1.5
   2-Acyl-sn-glycero-3-phosphoethanolamine (n-C14:0) + H2O → sn-Glycero-3-phosphoethanolamine + H+ + tetradecanoate (n-C14:0)  (cytosol)
   Genes: HMPREF1384_RS06520 or HMPREF1384_RS15890

149. Lysophospholipase L2 (2-acylglycerophosphoethanolamine, n-C14:1), EC 3.1.1.5
   2-Acyl-sn-glycero-3-phosphoethanolamine (n-C14:1) + H2O → sn-Glycero-3-phosphoethanolamine + H+ + tetradecenoate (n-C14:1)  (cytosol)
   Genes: HMPREF1384_RS06520 or HMPREF1384_RS15890

150. Lysophospholipase L2 (2-acylglycerophosphoethanolamine, n-C16:0), EC 3.1.1.5
   2-Acyl-sn-glycero-3-phosphoethanolamine (n-C16:0) + H2O → sn-Glycero-3-phosphoethanolamine + H+ + Hexadecanoate (n-C16:0)  (cytosol)
   Genes: HMPREF1384_RS15890 or HMPREF1384_RS06520

151. Lysophospholipase L2 (2-acylglycerophosphoethanolamine, n-C16:1), EC 3.1.1.5
   2-Acyl-sn-glycero-3-phosphoethanolamine (n-C16:1) + H2O → sn-Glycero-3-phosphoethanolamine + H+ + Hexadecenoate (n-C16:1)  (cytosol)
   Genes: HMPREF1384_RS15890 or HMPREF1384_RS06520

152. Lysophospholipase L2 (2-acylglycerophosphoethanolamine, n-C18:0), EC 3.1.1.5
   2-Acyl-sn-glycero-3-phosphoethanolamine (n-C18:0) + H2O → sn-Glycero-3-phosphoethanolamine + H+ + octadecanoate (n-C18:0)  (cytosol)
   Genes: HMPREF1384_RS15890 or HMPREF1384_RS06520

153. Lysophospholipase L2 (2-acylglycerophosphoethanolamine, n-C18:1), EC 3.1.1.5
   2-Acyl-sn-glycero-3-phosphoethanolamine (n-C18:1) + H2O → sn-Glycero-3-phosphoethanolamine + H+ + octadecenoate (n-C18:1)  (cytosol)
   Genes: HMPREF1384_RS15890 or HMPREF1384_RS06520

154. Lysophospholipase L2 (2-acylglycerophosphoglycerol, n-C12:0), EC 3.1.1.5
   2-Acyl-sn-glycero-3-phosphoglycerol (n-C12:0) + H2O → laurate + Glycerophosphoglycerol + H+  (cytosol)
   Genes: HMPREF1384_RS15890 or HMPREF1384_RS06520

155. Lysophospholipase L2 (2-acylglycerophosphoglycerol, n-C14:0), EC 3.1.1.5
   2-Acyl-sn-glycero-3-phosphoglycerol (n-C14:0) + H2O → Glycerophosphoglycerol + H+ + tetradecanoate (n-C14:0)  (cytosol)
   Genes: HMPREF1384_RS06520 or HMPREF1384_RS15890

156. Lysophospholipase L2 (2-acylglycerophosphoglycerol, n-C14:1), EC 3.1.1.5
   2-Acyl-sn-glycero-3-phosphoglycerol (n-C14:1) + H2O → Glycerophosphoglycerol + H+ + tetradecenoate (n-C14:1)  (cytosol)
   Genes: HMPREF1384_RS15890 or HMPREF1384_RS06520

157. Lysophospholipase L2 (2-acylglycerophosphoglycerol, n-C16:0), EC 3.1.1.5
   2-Acyl-sn-glycero-3-phosphoglycerol (n-C16:0) + H2O → Glycerophosphoglycerol + H+ + Hexadecanoate (n-C16:0)  (cytosol)
   Genes: HMPREF1384_RS15890 or HMPREF1384_RS06520

158. Lysophospholipase L2 (2-acylglycerophosphoglycerol, n-C16:1), EC 3.1.1.5
   2-Acyl-sn-glycero-3-phosphoglycerol (n-C16:1) + H2O → Glycerophosphoglycerol + H+ + Hexadecenoate (n-C16:1)  (cytosol)
   Genes: HMPREF1384_RS15890 or HMPREF1384_RS06520

159. Lysophospholipase L2 (2-acylglycerophosphoglycerol, n-C18:0), EC 3.1.1.5
   2-Acyl-sn-glycero-3-phosphoglycerol (n-C18:0) + H2O → Glycerophosphoglycerol + H+ + octadecanoate (n-C18:0)  (cytosol)
   Genes: HMPREF1384_RS15890 or HMPREF1384_RS06520

160. Lysophospholipase L2 (2-acylglycerophosphoglycerol, n-C18:1), EC 3.1.1.5
   2-Acyl-sn-glycero-3-phosphoglycerol (n-C18:1) + H2O → Glycerophosphoglycerol + H+ + octadecenoate (n-C18:1)  (cytosol)
   Genes: HMPREF1384_RS06520 or HMPREF1384_RS15890

Subsystem: Glycerophospholipid metabolism